One subsystem of Achromobacter xylosoxidans GCA_029837755.1 (cristalzucsd/Achromobacter_xylosoxidans), a genome-scale metabolic model of Achromobacter xylosoxidans: 188 reactions and 155 genes (part 2 of 2).
The model file names no subsystems; reactions are grouped by the subsystem or pathway that their identifiers have in BiGG, VMH, KEGG or MetaCyc, so a group may be only a fragment of its pathway.

94. 1-hydroxy-2-methyl-2-(E)-butenyl 4-diphosphate reductase (ipdp), EC 1.17.1.2
   H+ + 1-hydroxy-2-methyl-2-(E)-butenyl 4-diphosphate + NADH → NAD+ + H2O + Isopentenyl diphosphate  (cytoplasm)
   Genes: G_MDH0520948__46__1 [MDH0520948.1]

95. GTP cyclohydrolase II (25drapp), EC 3.5.4.25
   3 H2O + GTP → 2 H+ + Diphosphate + Formate + 2,5-Diamino-6-(ribosylamino)-4-(3H)-pyrimidinone 5'-phosphate  (cytoplasm)
   Genes: G_MDH0518764__46__1 [MDH0518764.1]

96. Diaminohydroxyphosphoribosylaminopryrimidine deaminase (25drapp), EC 3.5.4.26
   H+ + H2O + 2,5-Diamino-6-(ribosylamino)-4-(3H)-pyrimidinone 5'-phosphate → 5-Amino-6-(5'-phosphoribosylamino)uracil + Ammonium  (cytoplasm)
   Genes: G_MDH0521090__46__1 [MDH0521090.1]

97. 5-amino-6-(5-phosphoribosylamino)uracil reductase, EC 1.1.1.193
   H+ + 5-Amino-6-(5'-phosphoribosylamino)uracil + NADPH → NADP+ + 5-Amino-6-(5'-phosphoribitylamino)uracil  (cytoplasm)
   Genes: G_MDH0521090__46__1 [MDH0521090.1]

98. Pyrimidine phosphatase, EC 3.1.3.104, 3.1.3.-
   H2O + 5-Amino-6-(5'-phosphoribitylamino)uracil → Phosphate + 4-(1-D-Ribitylamino)-5-aminouracil  (cytoplasm)

99. 4-amino-4-deoxychorismate synthase, EC 2.6.1.85
   Chorismate + L-Glutamine → L-Glutamate + 4-amino-4-deoxychorismate  (cytoplasm)
   Genes: G_MDH0519849__46__1 [MDH0519849.1] and (G_MDH0523581__46__1 [MDH0523581.1] or G_MDH0523581__46__1 [MDH0523581.1])

100. 4-aminobenzoate synthase, EC 4.1.3.38
   4-amino-4-deoxychorismate → H+ + Pyruvate + 4-Aminobenzoate  (cytoplasm)
   Genes: G_MDH0523582__46__1 [MDH0523582.1]

101. Dihydropteroate synthase, EC 2.5.1.15
   6-hydroxymethyl-dihydropterin pyrophosphate + 4-Aminobenzoate → Diphosphate + Dihydropteroate  (cytoplasm)
   Genes: G_MDH0523074__46__1 [MDH0523074.1]

102. Dihydrofolate synthase, EC 6.3.2.12, 6.3.2.17
   ATP + L-Glutamate + Dihydropteroate → H+ + ADP + Phosphate + 7,8-Dihydrofolate  (cytoplasm)
   Genes: G_MDH0523866__46__1 [MDH0523866.1]

103. Dihydrofolate reductase, EC 1.5.1.3
   H+ + NADPH + 7,8-Dihydrofolate ⇌ 5,6,7,8-Tetrahydrofolate + NADP+  (cytoplasm)
   Genes: G_MDH0518698__46__1 [MDH0518698.1]

104. P-aminobenzoyl-glutamate hydrolase
   H2O + 4-aminobenzoyl-glutamate ⇌ L-Glutamate + 4-Aminobenzoate  (cytoplasm)
   Genes: G_MDH0524949__46__1 [MDH0524949.1]

105. Glutamyl-tRNA synthetase, EC 6.1.1.17, 6.1.1.24
   ATP + L-Glutamate + TRNA (Glu) → L-Glutamyl-tRNA(Glu) + Diphosphate + AMP  (cytoplasm)
   Genes: G_MDH0521119__46__1 [MDH0521119.1]

106. Glutamyl-tRNA reductase, EC 1.2.1.70
   H+ + L-Glutamyl-tRNA(Glu) + NADPH → L-Glutamate 1-semialdehyde + NADP+ + TRNA (Glu)  (cytoplasm)
   Genes: G_MDH0519388__46__1 [MDH0519388.1]

107. Glutamate-1-semialdehyde aminotransferase, EC 5.4.3.8
   L-Glutamate 1-semialdehyde ⇌ 5-Amino-4-oxopentanoate  (cytoplasm)
   Genes: G_MDH0524807__46__1 [MDH0524807.1]

108. Porphobilinogen synthase, EC 4.2.1.24
   2 5-Amino-4-oxopentanoate → H+ + 2 H2O + Porphobilinogen  (cytoplasm)
   Genes: G_MDH0519142__46__1 [MDH0519142.1]

109. Hydroxymethylbilane synthase, EC 2.5.1.61, 4.3.1.8
   H2O + 4 Porphobilinogen → 4 Ammonium + Hydroxymethylbilane  (cytoplasm)
   Genes: G_MDH0520485__46__1 [MDH0520485.1]

110. Uroporphyrinogen-III synthase, EC 4.2.1.75
   Hydroxymethylbilane → Uroporphyrinogen III + H2O  (cytoplasm)
   Genes: G_MDH0520484__46__1 [MDH0520484.1]

111. Uroporphyrinogen decarboxylase (uroporphyrinogen III), EC 4.1.1.37
   4 H+ + Uroporphyrinogen III → Coproporphyrinogen III + 4 CO2  (cytoplasm)
   Genes: G_MDH0519803__46__1 [MDH0519803.1]

112. Oxygen Independent coproporphyrinogen-III oxidase, EC 1.3.98.3, 1.3.99.22
   2 S-Adenosyl-L-methionine + Coproporphyrinogen III → 2 L-Methionine + 2 5'-Deoxyadenosine + Protoporphyrinogen IX + 2 CO2  (cytoplasm)
   Genes: G_MDH0524484__46__1 [MDH0524484.1]

113. Protoporphyrinogen oxidase (aerobic), EC 1.3.3.4
   1.5 O2 + Protoporphyrinogen IX → Protoporphyrin + 3 H2O  (cytoplasm)
   Genes: G_MDH0523720__46__1 [MDH0523720.1]

114. Protoporphyrinogen oxidase (anaerobic), EC 1.3.3.4
   3 Fumarate + Protoporphyrinogen IX → Protoporphyrin + 3 Succinate  (cytoplasm)

115. Coproporphyrinogen oxidase (O2 required), EC 1.3.3.3
   2 H+ + O2 + Coproporphyrinogen III → 2 H2O + Protoporphyrinogen IX + 2 CO2  (cytoplasm)
   Genes: G_MDH0521520__46__1 [MDH0521520.1]

116. Uroporphyrinogen methyltransferase, EC 2.1.1.107
   2 S-Adenosyl-L-methionine + Uroporphyrinogen III → H+ + Dihydrosirohydrochlorin + 2 S-Adenosyl-L-homocysteine  (cytoplasm)
   Genes: G_MDH0522567__46__1 [MDH0522567.1] or G_MDH0520483__46__1 [MDH0520483.1]

117. Sirohydrochlorin dehydrogenase (NAD), EC 1.3.1.76
   NAD+ + Dihydrosirohydrochlorin → H+ + Sirohydrochlorin + NADH  (cytoplasm)
   Genes: G_MDH0522567__46__1 [MDH0522567.1]

118. O-Phospho-4-hydroxy-L-threonine:2-oxoglutarate aminotransferase, EC 2.6.1.52
   2-Oxo-3-hydroxy-4-phosphobutanoate + L-Glutamate ⇌ 2-Oxoglutarate + O-Phospho-4-hydroxy-L-threonine  (cytoplasm)
   Genes: G_MDH0520889__46__1 [MDH0520889.1]

119. Gamma-glutamylcysteine synthetase, EC 6.3.2.2
   L-Cysteine + ATP + L-Glutamate → H+ + ADP + Phosphate + Gamma-L-Glutamyl-L-cysteine  (cytoplasm)
   Genes: G_MDH0519664__46__1 [MDH0519664.1]

120. Glutathione synthetase, EC 6.3.2.3
   ATP + Glycine + Gamma-L-Glutamyl-L-cysteine → H+ + Reduced glutathione + ADP + Phosphate  (cytoplasm)
   Genes: G_MDH0524489__46__1 [MDH0524489.1]

121. FAD reductase, EC 1.5.1.37, 1.5.1.36, 1.5.1.45
   H+ + NADH + FAD → FADH2 + NAD+  (cytoplasm)
   Genes: G_MDH0521479__46__1 [MDH0521479.1]

122. GTP diphosphokinase, EC 2.7.6.5
   ATP + GTP → H+ + Guanosine 3'-diphosphate 5'-triphosphate + AMP  (cytoplasm)
   Genes: G_MDH0521989__46__1 [MDH0521989.1]

123. Guanosine-5'-triphosphate,3'-diphosphate diphosphatase, EC 3.6.1.40, 3.6.1.11
   Guanosine 3'-diphosphate 5'-triphosphate + H2O → H+ + Phosphate + Guanosine 3',5'-bis(diphosphate)  (cytoplasm)
   Genes: G_MDH0523077__46__1 [MDH0523077.1] or G_MDH0523077__46__1 [MDH0523077.1]

124. Guanosine-3',5'-bis(diphosphate) 3'-diphosphatase, EC 3.1.7.2
   H2O + Guanosine 3',5'-bis(diphosphate) → GDP + Diphosphate  (cytoplasm)
   Genes: G_MDH0522105__46__1 [MDH0522105.1]

125. Guanosine 3'-diphosphate 5'-triphosphate 3'-diphosphatase, EC 3.1.7.2
   Guanosine 3'-diphosphate 5'-triphosphate + H2O → Diphosphate + GTP  (cytoplasm)
   Genes: G_MDH0522105__46__1 [MDH0522105.1]

126. Acyl-carrier protein synthase, EC 2.7.8.7
   Apoprotein + CoA → H+ + Adenosine 3',5'-bisphosphate + Acyl carrier protein  (cytoplasm)
   Genes: G_MDH0524548__46__1 [MDH0524548.1]

127. Aspartate 1-decarboxylase, EC 4.1.1.15, 4.1.1.11
   H+ + L-Aspartate → Beta-Alanine + CO2  (cytoplasm)
   Genes: G_MDH0521480__46__1 [MDH0521480.1]

128. Pantothenate synthase, EC 6.3.2.1
   Beta-Alanine + ATP + (R)-Pantoate → H+ + (R)-Pantothenate + Diphosphate + AMP  (cytoplasm)
   Genes: G_MDH0524049__46__1 [MDH0524049.1]

129. Pantothenate kinase, EC 2.7.1.33
   (R)-Pantothenate + ATP → H+ + ADP + D-4'-Phosphopantothenate  (cytoplasm)
   Genes: G_MDH0519209__46__1 [MDH0519209.1]

130. Phosphopantothenate-cysteine ligase, EC 6.3.2.5
   CTP + L-Cysteine + D-4'-Phosphopantothenate → H+ + Diphosphate + CMP + N-((R)-4-Phosphopantothenoyl)-L-cysteine  (cytoplasm)
   Genes: G_MDH0522244__46__1 [MDH0522244.1]

131. Phosphopantothenoylcysteine decarboxylase, EC 4.1.1.36
   H+ + N-((R)-4-Phosphopantothenoyl)-L-cysteine → Pantetheine 4'-phosphate + CO2  (cytoplasm)
   Genes: G_MDH0522244__46__1 [MDH0522244.1]

132. Pantetheine-phosphate adenylyltransferase, EC 2.7.7.3
   H+ + Pantetheine 4'-phosphate + ATP → Diphosphate + Dephospho-CoA  (cytoplasm)
   Genes: G_MDH0518753__46__1 [MDH0518753.1]

133. Dephospho-CoA kinase, EC 2.7.1.24
   ATP + Dephospho-CoA → H+ + ADP + CoA  (cytoplasm)
   Genes: G_MDH0524053__46__1 [MDH0524053.1]

134. Adenosyl cobinamide kinase, EC 2.7.1.156
   ATP + Adenosyl cobinamide → H+ + ADP + Adenosyl cobinamide phosphate  (cytoplasm)
   Genes: G_MDH0519155__46__1 [MDH0519155.1]

135. 1-Deoxy-D-xylulose kinase, EC 2.7.1
   1-deoxy-D-xylulose + ATP → H+ + ADP + 1-deoxy-D-xylulose 5-phosphate  (cytoplasm)
   Genes: G_MDH0524045__46__1 [MDH0524045.1]

136. Thiamine kinase, EC 2.7.1.89
   ATP + Thiamin → H+ + ADP + Thiamin monophosphate  (cytoplasm)
   Genes: G_MDH0524805__46__1 [MDH0524805.1] or G_MDH0519285__46__1 [MDH0519285.1]

137. GTP cyclohydrolase I, EC 3.5.4.16
   H2O + GTP → H+ + 2-Amino-4-hydroxy-6-(erythro-1,2,3-trihydroxypropyl)dihydropteridine triphosphate + Formate  (cytoplasm)
   Genes: G_MDH0520528__46__1 [MDH0520528.1] or G_MDH0520528__46__1 [MDH0520528.1] or G_MDH0524362__46__1 [MDH0524362.1]

138. Dihydroneopterin triphosphate pyrophosphatase, EC 3.6.1.67
   H2O + 2-Amino-4-hydroxy-6-(erythro-1,2,3-trihydroxypropyl)dihydropteridine triphosphate → H+ + Dihydroneopterin monophosphate + Diphosphate  (cytoplasm)
   Genes: G_MDH0524068__46__1 [MDH0524068.1]

139. Dihydroneopterin monophosphate dephosphorylase, EC 3.6.1.-
   Dihydroneopterin monophosphate + H2O → Phosphate + Dihydroneopterin  (cytoplasm)

140. Dihydroneopterin epimerase
   Dihydroneopterin ⇌ Dihydromonapterin  (cytoplasm)
   Genes: G_MDH0519839__46__1 [MDH0519839.1]

141. Dihydroneopterin aldolase reversible, EC 4.1.2.25
   Dihydroneopterin ⇌ 6-hydroxymethyl dihydropterin + Glycolaldehyde  (cytoplasm)
   Genes: G_MDH0519839__46__1 [MDH0519839.1]

142. 6-hydroxymethyl-dihydropterin pyrophosphokinase, EC 2.7.6.3
   ATP + 6-hydroxymethyl dihydropterin → H+ + 6-hydroxymethyl-dihydropterin pyrophosphate + AMP  (cytoplasm)
   Genes: G_MDH0524998__46__1 [MDH0524998.1]

143. 6-carboxy-5,6,7,8-tetrahydropterin synthase, EC 4.1.2.50
   H2O + 2-Amino-4-hydroxy-6-(erythro-1,2,3-trihydroxypropyl)dihydropteridine triphosphate → H+ + Inorganic triphosphate + 6-carboxy-5,6,7,8-tetrahydropterin + Acetaldehyde  (cytoplasm)
   Genes: G_MDH0524963__46__1 [MDH0524963.1]

144. GDP diphosphokinase, EC 2.7.6.5
   ATP + GDP → H+ + Guanosine 3',5'-bis(diphosphate) + AMP  (cytoplasm)
   Genes: G_MDH0521989__46__1 [MDH0521989.1]

145. Erythrose 4-phosphate dehydrogenase, EC 1.2.1.72
   NAD+ + D-Erythrose 4-phosphate + H2O ⇌ 2 H+ + NADH + 4-Phospho-D-erythronate  (cytoplasm)
   Genes: G_MDH0522587__46__1 [MDH0522587.1]

146. Erythronate 4-phosphate (4per) dehydrogenase, EC 1.1.1.290
   NAD+ + 4-Phospho-D-erythronate ⇌ H+ + 2-Oxo-3-hydroxy-4-phosphobutanoate + NADH  (cytoplasm)
   Genes: G_MDH0519003__46__1 [MDH0519003.1] or G_MDH0519841__46__1 [MDH0519841.1] or G_MDH0519658__46__1 [MDH0519658.1] or G_MDH0519641__46__1 [MDH0519641.1] or G_MDH0520974__46__1 [MDH0520974.1] or G_MDH0524746__46__1 [MDH0524746.1] or G_MDH0524136__46__1 [MDH0524136.1] or G_MDH0520215__46__1 [MDH0520215.1] or G_MDH0523704__46__1 [MDH0523704.1] or G_MDH0523768__46__1 [MDH0523768.1]

147. FAD reductase, EC 1.5.1.45, 1.5.1.30
   H+ + NADPH + FAD → FADH2 + NADP+  (cytoplasm)
   Genes: G_MDH0523017__46__1 [MDH0523017.1]

148. S-adenosylmethione:2-demthylmenaquinole methyltransferase (menaquinone 8), EC 2.1.1.163
   S-Adenosyl-L-methionine + 2-Demethylmenaquinol 8 → H+ + S-Adenosyl-L-homocysteine + Menaquinol 8  (cytoplasm)
   Genes: G_MDH0524656__46__1 [MDH0524656.1]

149. 7-cyano-7-carbaguanine synthase, EC 6.3.4.20
   Ammonium + ATP + 7-deaza-7-carboxyguanine → 7-cyano-7-carbaguanine + H+ + ADP + Phosphate + H2O  (cytoplasm)
   Genes: G_MDH0519334__46__1 [MDH0519334.1]

150. 7-cyano-7-deazaguanine reductase, EC 1.7.1.13
   7-cyano-7-carbaguanine + 3 H+ + 2 NADPH → 7-aminomethyl-7-deazaguanine + 2 NADP+  (cytoplasm)
   Genes: G_MDH0524556__46__1 [MDH0524556.1]

151. SUF [4Fe-4S] Transfer
   4 H+ + SufBCD with bound [4Fe-4S] cluster → SufBCD scaffold complex + [4Fe-4S] iron-sulfur cluster  (cytoplasm)
   Genes: G_MDH0522180__46__1 [MDH0522180.1]

152. Lipoyl(octanoyl) transferase
   H+ + Octanoyl-ACP (n-C8:0ACP) → Octanoate (protein bound) + Acyl carrier protein  (cytoplasm)
   Genes: G_MDH0519219__46__1 [MDH0519219.1]

153. Tyrosine lyase, EC 4.1.99.19
   L-Tyrosine + S-Adenosyl-L-methionine + NADPH → H+ + P-Cresol + L-Methionine + 5'-Deoxyadenosine + NADP+ + Dehydroglycine  (cytoplasm)
   Genes: G_MDH0524647__46__1 [MDH0524647.1]

154. 4-Hydroxy-L-threonine kinase, EC 2.7.1
   ATP + 4-Hydroxy-L-threonine → H+ + ADP + O-Phospho-4-hydroxy-L-threonine  (cytoplasm)

155. 4-amino-2-methyl-5-phosphomethylpyrimidine synthetase
   NAD+ + 5-amino-1-(5-phospho-D-ribosyl)imidazole + H2O → 3 H+ + 4-Amino-2-methyl-5-phosphomethylpyrimidine + NADH + 2 Formate  (cytoplasm)
   Genes: G_MDH0519557__46__1 [MDH0519557.1]

156. 3-methyl-2-oxobutanoate hydroxymethyltransferase, EC 2.1.2.11
   3-Methyl-2-oxobutanoate + 5,10-Methylenetetrahydrofolate + H2O → 5,6,7,8-Tetrahydrofolate + 2-Dehydropantoate  (cytoplasm)
   Genes: G_MDH0523285__46__1 [MDH0523285.1]

157. 2-dehydropantoate 2-reductase, EC 1.1.1.169
   H+ + 2-Dehydropantoate + NADPH → NADP+ + (R)-Pantoate  (cytoplasm)
   Genes: G_MDH0518981__46__1 [MDH0518981.1]

158. Glutathione hydralase (periplasmic), EC 3.4.19.13
   H2O + Reduced glutathione → Cys Gly + L-Glutamate  (periplasm)
   Genes: G_MDH0523621__46__1 [MDH0523621.1]

159. Chorismate pyruvate lyase, EC 4.1.3.40
   Chorismate → 4-Hydroxybenzoate + Pyruvate  (cytoplasm)
   Genes: G_MDH0523937__46__1 [MDH0523937.1]

160. Cyclic pyranopterin monophosphate synthase, EC 4.1.99.18
   H2O + GTP → Cyclic pyranopterin monophosphate + Diphosphate  (cytoplasm)
   Genes: G_MDH0524158__46__1 [MDH0524158.1] and G_MDH0524568__46__1 [MDH0524568.1]

161. Hydroxyethylthiazole kinase, EC 2.7.1.50
   ATP + 4-Methyl-5-(2-hydroxyethyl)-thiazole → H+ + ADP + 4-Methyl-5-(2-phosphoethyl)-thiazole  (cytoplasm)
   Genes: G_MDH0522791__46__1 [MDH0522791.1]

162. 1,4-dihydroxy-2-napthoyl-CoA synthase
   H+ + O-Succinylbenzoyl-CoA → H2O + 1,4-dihydroxy-2-napthoyl-CoA  (cytoplasm)
   Genes: G_MDH0524764__46__1 [MDH0524764.1]

163. 1,4-dihydroxy-2-napthoyl-CoA thioesterase
   H2O + 1,4-dihydroxy-2-napthoyl-CoA → H+ + 1,4-Dihydroxy-2-naphthoate + CoA  (cytoplasm)
   Genes: G_MDH0520981__46__1 [MDH0520981.1]

164. NADP phosphatase, EC 3.1.3.2, 3.1.3.-, 3.1.3.1
   NADP+ + H2O → NAD+ + Phosphate  (cytoplasm)
   Genes: G_MDH0522918__46__1 [MDH0522918.1]

165. NAD synthase (nh3), EC 6.3.5.1, 6.3.1.5
   Ammonium + ATP + Deamino-NAD+ → H+ + NAD+ + Diphosphate + AMP  (cytoplasm)
   Genes: G_MDH0523311__46__1 [MDH0523311.1]

166. Malonyl-CoA methyltransferase
   S-Adenosyl-L-methionine + Malonyl CoA → Malonyl-CoA methyl ester + S-Adenosyl-L-homocysteine  (cytoplasm)
   Genes: G_MDH0524562__46__1 [MDH0524562.1]

167. 3-Oxo-glutaryl-[ACP] methyl ester synthase
   H+ + Malonyl-CoA methyl ester + Malonyl-[acyl-carrier protein] → 3-Oxo-glutaryl-[acyl-carrier protein] methyl ester + CoA + CO2  (cytoplasm)
   Genes: G_MDH0521971__46__1 [MDH0521971.1]

168. 3-Oxo-glutaryl-[ACP] methyl ester reductase
   H+ + 3-Oxo-glutaryl-[acyl-carrier protein] methyl ester + NADPH → 3-Hydroxyglutaryl-[acyl-carrier protein] methyl ester + NADP+  (cytoplasm)
   Genes: G_MDH0521969__46__1 [MDH0521969.1]

169. 3-Oxo-glutaryl-[ACP] methyl ester dehydratase, EC 4.2.1.59
   3-Hydroxyglutaryl-[acyl-carrier protein] methyl ester → Enoylglutaryl-[acyl-carrier protein] methyl ester + H2O  (cytoplasm)
   Genes: G_MDH0524890__46__1 [MDH0524890.1] or G_MDH0523886__46__1 [MDH0523886.1]

170. Enoylglutaryl-[ACP] methyl ester reductase, EC 1.3.1.10
   H+ + Enoylglutaryl-[acyl-carrier protein] methyl ester + NADPH → Glutaryl-[acyl-carrier protein] methyl ester + NADP+  (cytoplasm)
   Genes: G_MDH0522591__46__1 [MDH0522591.1]

171. 3-Oxo-pimeloyl-[ACP] methyl ester synthase
   H+ + Glutaryl-[acyl-carrier protein] methyl ester + Malonyl-[acyl-carrier protein] → 3-Oxo-pimeloyl-[acyl-carrier protein] methyl ester + CO2 + Acyl carrier protein  (cytoplasm)
   Genes: G_MDH0521967__46__1 [MDH0521967.1]

172. 3-Oxo-pimeloyl-[ACP] methyl ester reductase
   H+ + 3-Oxo-pimeloyl-[acyl-carrier protein] methyl ester + NADPH → 3-Hydroxypimeloyl-[acyl-carrier protein] methyl ester + NADP+  (cytoplasm)
   Genes: G_MDH0521969__46__1 [MDH0521969.1]

173. 3-Oxo-pimeloyl-[ACP] methyl ester dehydratase, EC 4.2.1.59
   3-Hydroxypimeloyl-[acyl-carrier protein] methyl ester → Enoylpimeloyl-[acyl-carrier protein] methyl ester + H2O  (cytoplasm)
   Genes: G_MDH0524890__46__1 [MDH0524890.1] or G_MDH0523886__46__1 [MDH0523886.1]

174. Enoylpimeloyl-[ACP] methyl ester reductase, EC 1.3.1.10
   H+ + Enoylpimeloyl-[acyl-carrier protein] methyl ester + NADPH → Pimeloyl-[acyl-carrier protein] methyl ester + NADP+  (cytoplasm)
   Genes: G_MDH0522591__46__1 [MDH0522591.1]

175. Pimeloyl-[ACP] methyl ester esterase, EC 3.1.1.85
   Pimeloyl-[acyl-carrier protein] methyl ester + H2O → Pimeloyl-[acyl-carrier protein] + Methanol  (cytoplasm)
   Genes: G_MDH0524563__46__1 [MDH0524563.1]

176. Biotin sulfoxide reductase, EC 1.-.-.-
   H+ + NADPH + D-biotin d-sulfoxide → NADP+ + H2O + Biotin  (cytoplasm)
   Genes: G_MDH0518898__46__1 [MDH0518898.1]

177. (L-seryl)adenylate synthase
   H+ + L-Serine + ATP ⇌ Diphosphate + L-seryl-AMP  (cytoplasm)
   Genes: G_MDH0524428__46__1 [MDH0524428.1]

178. L-aspartate oxidase
   L-Aspartate + Ubiquinone-8 → H+ + Ubiquinol-8 + Iminoaspartate  (cytoplasm)
   Genes: G_MDH0523292__46__1 [MDH0523292.1] or G_MDH0523292__46__1 [MDH0523292.1]

179. Quinolinate synthase, EC 2.5.1.72
   Dihydroxyacetone phosphate + Iminoaspartate → Quinolinate + Phosphate + 2 H2O  (cytoplasm)
   Genes: G_MDH0523291__46__1 [MDH0523291.1]

180. Nicotinate-nucleotide diphosphorylase (carboxylating), EC 2.4.2.19
   2 H+ + Quinolinate + 5-Phospho-alpha-D-ribose 1-diphosphate → Diphosphate + Nicotinate D-ribonucleotide + CO2  (cytoplasm)
   Genes: G_MDH0521034__46__1 [MDH0521034.1]

181. L-aspartate oxidase, EC 1.5.99
   L-Aspartate + Fumarate → H+ + Iminoaspartate + Succinate  (cytoplasm)
   Genes: G_MDH0523292__46__1 [MDH0523292.1] or G_MDH0523292__46__1 [MDH0523292.1]

182. L-aspartate oxidase, EC 1.4.3.16
   L-Aspartate + O2 → H+ + Hydrogen peroxide + Iminoaspartate  (cytoplasm)
   Genes: G_MDH0523292__46__1 [MDH0523292.1] or G_MDH0523292__46__1 [MDH0523292.1]

183. 2-succinyl-6-hydroxy-2,4-cyclohexadiene 1-carboxylate synthase, EC 4.2.99.20
   2-succinyl-5-enolpyruvyl-6-hydroxy-3-cyclohexene-1-carboxylate → 2-Succinyl-6-hydroxy-2,4-cyclohexadiene-1-carboxylate + Pyruvate  (cytoplasm)
   Genes: G_MDH0520379__46__1 [MDH0520379.1]

184. O-succinylbenzoate-CoA synthase, EC 4.2.1.113
   2-Succinyl-6-hydroxy-2,4-cyclohexadiene-1-carboxylate → O-Succinylbenzoate + H2O  (cytoplasm)
   Genes: G_MDH0523422__46__1 [MDH0523422.1]

185. NAD nucleosidase, EC 3.5.1.-, 3.2.2.5, 3.2.2.6
   NAD+ + H2O → H+ + ADPribose + Nicotinamide  (cytoplasm)
   Genes: G_MDH0524634__46__1 [MDH0524634.1]

186. Nicotinamidase, EC 3.5.1.19
   Nicotinamide + H2O → Ammonium + Nicotinate  (cytoplasm)
   Genes: G_MDH0519162__46__1 [MDH0519162.1]

187. Nicotinic acid mononucleotide pyrophosphorylase, EC 6.3.4.21
   ATP + H2O + 5-Phospho-alpha-D-ribose 1-diphosphate + Nicotinate → ADP + Phosphate + Diphosphate + Nicotinate D-ribonucleotide  (cytoplasm)
   Genes: G_MDH0521993__46__1 [MDH0521993.1]

188. Lipoate-ATP adenylate transferase, EC 6.3.1.20, 2.7.7.63
   ATP + Lipoate → Diphosphate + Lipoyl-AMP  (cytoplasm)
   Genes: G_MDH0523511__46__1 [MDH0523511.1]

Subsystem: Cofactor and Prosthetic Group Biosynthesis